Selenocompound metabolism in Leptospira borgpetersenii serovar Hardjo-bovis str. L550
Subsystem of 355276.3 (emmamglass/PATHGENN), a genome-scale metabolic model of Leptospira borgpetersenii serovar Hardjo-bovis str. L550. It holds 7 reactions and 23 genes.
The model file names no subsystems; reactions are grouped by the subsystem or pathway that their identifiers have in BiGG, VMH, KEGG or MetaCyc, so a group may be only a fragment of its pathway.
Identifiers like malg:MALG_02854 are KEGG genes, often of other species, which seem to stand in for this genome's matching genes.

1. ATP:selenate adenylyltransferase, EC 2.7.7.4
   Selenate + ATP <=> Adenylylselenate + PPi  (cytosol)
   Genes: malg:MALG_02854 or nmv:NITMOv2_0338 or pmob:HG718_01310 or rpt:Rpal_0824 or azc:AZC_0928 or lbj:LBJ_2841 or lbl:LBL_0231 or aeh:Mlg_1260 or cdq:BOQ54_18705 or oca:OCAR_7391 or gao:A2G06_08380 or mno:Mnod_1799 or mtea:DK419_27425

2. 5-methyltetrahydropteroyltri-L-glutamate:L-selenohomocysteine Se-methyltransferase, EC 2.1.1.13, 2.1.1.14
   5-Methyltetrahydropteroyltri-L-glutamate + Selenohomocysteine <=> Tetrahydropteroyltri-L-glutamate + Selenomethionine  (cytosol)
   Genes: pls:VT03_00610 or lbl:LBL_4107

3. Selenomethionine methanethiol-lyase (deaminating), EC 4.4.1.1, 4.4.1.11
   Selenomethionine + H2O <=> Methaneselenol + NH3 + 2-Oxobutyrate  (cytosol)
   Genes: cbi:CLJ_B0032

4. methaneselenol:NADP+ oxidoreductase, EC 1.8.1.9
   Methylselenic acid + 2 NADPH + 3 H+ <=> Methaneselenol + 2 H2O + 2 NADP  (cytosol)
   Genes: hhb:Hhub_2575 or cpau:EHF44_24830 or mjl:Mjls_5689 or pbs:Plabr_3906 or lbj:LBJ_1491

5. Hydrogen selenide:NADP+ oxidoreductase, EC 1.8.1.-, 1.8.1.9
   Selenite + 3 NADPH + 4 H+ <=> 3 H2O + 3 NADP + Selenide  (cytosol)
   Genes: hhb:Hhub_2575 or cpau:EHF44_24830 or mjl:Mjls_5689 or pbs:Plabr_3906 or lbj:LBJ_1491

6. Selenide,Water Dikinase, EC 2.7.9.3
   H2O + ATP + Selenide <=> Selenophosphate + Phosphate + AMP + H+  (cytosol)
   Genes: tni:TVNIR_2414

7. O-phosphorylhomoserine phosphate-lyase (adding selenocysteine), EC 2.5.1.48
   O-Phosphorylhomoserine + Selenocysteine <=> Selenocystathionine + Phosphate  (cytosol)
   Genes: lbl:LBL_0043

Genes: malg:MALG_02854, nmv:NITMOv2_0338, pmob:HG718_01310, rpt:Rpal_0824, azc:AZC_0928, lbj:LBJ_2841, lbl:LBL_0231, aeh:Mlg_1260, cdq:BOQ54_18705, oca:OCAR_7391, gao:A2G06_08380, mno:Mnod_1799, mtea:DK419_27425, pls:VT03_00610, lbl:LBL_4107, hhb:Hhub_2575, cpau:EHF44_24830, mjl:Mjls_5689, pbs:Plabr_3906, lbj:LBJ_1491, cbi:CLJ_B0032, lbl:LBL_0043, tni:TVNIR_2414